One carbon pool by folate in Prevotella sp. CAG:604
Subsystem of 1262932.0 (lanl/friendlyNets), a genome-scale metabolic model of Prevotella sp. CAG:604. It holds 8 reactions and 6 genes.
The model file names no subsystems; reactions are grouped by the subsystem or pathway that their identifiers have in BiGG, VMH, KEGG or MetaCyc, so a group may be only a fragment of its pathway.

1. 5-methyltetrahydrofolate:NADP+ oxidoreductase (rxn00910_c0), EC 1.5.1.20
   NADP + 5-Methyltetrahydrofolate <=> NADPH + 5-10-Methylenetetrahydrofolate + H+  (cytosol)
   Genes: CDA57896.1

2. 5,10-methylenetetrahydrofolate:NADP+ oxidoreductase (rxn00907_c0), EC 1.5.1.5
   NADP + 5-10-Methylenetetrahydrofolate <=> 5-10-Methenyltetrahydrofolate + NADPH  (cytosol)
   Genes: CDA55682.1

3. 5,10-Methenyltetrahydrofolate 5-hydrolase(decyclizing) (rxn01211_c0), EC 3.5.4.9
   H2O + 5-10-Methenyltetrahydrofolate <=> H+ + 10-Formyltetrahydrofolate  (cytosol)
   Genes: CDA55682.1

4. S-Aminomethyldihydrolipoylprotein:(6S)-tetrahydrofolate aminomethyltransferase (ammonia-forming) (rxn01652_c0), EC 2.1.2.10
   H2O + 5-10-Methenyltetrahydrofolate <=> H+ + 5-Formyltetrahydrofolate  (cytosol)
   Genes: CDA58004.1

5. 5-Formyltetrahydrofolate cyclo-ligase (ADP-forming) (rxn01653_c0), EC 6.3.3.2
   5-Formyltetrahydrofolate + ATP => ADP + Phosphate + 5-10-Methenyltetrahydrofolate  (cytosol)
   Genes: CDA56323.1

6. Formate:tetrahydrofolate ligase (ADP-forming) (rxn00690_c0), EC 6.3.4.3
   ATP + Formate + Tetrahydrofolate => ADP + Phosphate + 10-Formyltetrahydrofolate  (cytosol)
   Genes: CDA54984.1

7. 5,6,7,8-Tetrahydrofolate:NADP+ oxidoreductase (rxn00686_c0), EC 1.5.1.3
   NADP + Tetrahydrofolate <=> NADPH + H+ + Dihydrofolate  (cytosol)
   Genes: CDA54148.1

8. Dihydrofolate:NADP+ oxidoreductase (rxn01602_c0), EC 1.5.1.3
   Dihydrofolate + NADP <=> Folate + NADPH + H+  (cytosol)
   Genes: CDA54148.1

Genes: CDA57896.1, CDA55682.1, CDA56323.1, CDA54984.1, CDA58004.1, CDA54148.1